YL44 (AGStecher/OMM12-Resource): glucosinolate biosynthesis from tyrosine
Organism: Akkermansia muciniphila
7 reactions and 2 genes.

1. L-Cysteine hydrogen-sulfide-lyase (deaminating; pyruvate-forming) (rxn00566_c0), EC 4.4.1.13, 4.4.1.6, 4.4.1.8
   H2O + L-Cysteine → H+ + Pyruvate + NH3 + H2S  (cytosol)
   Genes: QQR34081_1 or QQR34384_1

2. L-Cystine L-Cysteine-lyase (deaminating) (rxn01735_c0), EC 4.4.1.13, 4.4.1.6, 4.4.1.8
   H2O + L-Cystine ⇌ Pyruvate + NH3 + Thiocysteine  (cytosol)
   Genes: QQR34081_1 or QQR34384_1

3. Cystathionine L-homocysteine-lyase (deaminating) (rxn00950_c0), EC 4.4.1.13, 4.4.1.6, 4.4.1.8
   H2O + Cystathionine → Pyruvate + NH3 + Homocysteine  (cytosol)
   Genes: QQR34081_1 or QQR34384_1

4. Selenocystathionine L-homocysteine-lyase (deaminating) (rxn03379_c0), EC 4.4.1.13, 4.4.1.6, 4.4.1.8
   H2O + Selenocystathionine → Pyruvate + NH3 + Selenohomocysteine  (cytosol)
   Genes: QQR34081_1 or QQR34384_1

5. S-Alkyl-L-cysteine alkylthiol-lyase (deaminating) (rxn06282_c0), EC 4.4.1.13, 4.4.1.6, 4.4.1.8
   H2O + H+ + S-Alkyl-L-cysteine → Pyruvate + NH3 + Alkyl thiol  (cytosol)
   Genes: QQR34081_1 or QQR34384_1

6. RS-CH2-CH(NH3+)COO- thiol-lyase (deaminating) (rxn06404_c0), EC 4.4.1.13, 4.4.1.6, 4.4.1.8
   H2O + H+ + S-Aryl-L-cysteine → Pyruvate + NH3 + RSH  (cytosol)
   Genes: QQR34081_1 or QQR34384_1

7. L-cystathionine L-homocysteine-lyase (deaminating; pyruvate-forming) (rxn15166_c0), EC 4.4.1.13, 4.4.1.6, 4.4.1.8
   H2O + (2R)-2-azaniumyl-4-{[(2R)-2-azaniumyl-2-carboxylatoethyl]sulfanyl}butanoate → Pyruvate + NH3 + Homocysteine  (cytosol)
   Genes: QQR34081_1 or QQR34384_1

Genes: QQR34081_1, QQR34384_1